One subsystem of GCA_023347275.1 (dienerlab/2026_strain_course), a genome-scale metabolic model of an organism or community that the file does not name: 6 reactions and 3 genes.

- Homocysteine + 5-Methyltetrahydrofolate => L-Methionine + Tetrahydrofolate in the cytosol. 5-Methyltetrahydrofolate:L-homocysteine S-methyltransferase (EC 2.1.1.13), encoded by CP094468_1_2146.
- H2O + Glycine + 5-10-Methylenetetrahydrofolate <=> L-Serine + Tetrahydrofolate in the cytosol. 5,10-Methylenetetrahydrofolate:glycine hydroxymethyltransferase (EC 2.1.2.1), encoded by CP094468_1_1830.
- L-Serine + H4MPT => H2O + Glycine + 5,10-Methylenetetrahydromethanopterin in the cytosol. 5,10-methylenetetrahydromethanopterin:glycine hydroxymethyltransferase (EC 2.1.2.1), encoded by CP094468_1_1830. Closed in the default model.
- NADP + 5-10-Methylenetetrahydrofolate <=> NADPH + 5-10-Methenyltetrahydrofolate in the cytosol. 5,10-methylenetetrahydrofolate:NADP+ oxidoreductase (EC 1.5.1.5), encoded by CP094468_1_1833.
- H2O + 5-10-Methenyltetrahydrofolate <=> H+ + 10-Formyltetrahydrofolate in the cytosol. 5,10-Methenyltetrahydrofolate 5-hydrolase(decyclizing) (EC 3.5.4.9), encoded by CP094468_1_1833.
- 5-Methyltetrahydropteroyltri-L-glutamate + Selenohomocysteine <=> Tetrahydropteroyltri-L-glutamate + Selenomethionine in the cytosol. 5-methyltetrahydropteroyltri-L-glutamate:L-selenohomocysteine Se-methyltransferase (EC 2.1.1.13), encoded by CP094468_1_2146.

Subsystem: N10-formyl-tetrahydrofolate biosynthesis